One subsystem of Microcystis_aeruginosa_PCC_9717_net_KBase_model (jackmeersman/ComputationalBiologyResearch), a genome-scale metabolic model of Microcystis aeruginosa PCC 9717: 10 reactions and 10 genes.
The model file names no subsystems; reactions are grouped by the subsystem or pathway that their identifiers have in BiGG, VMH, KEGG or MetaCyc, so a group may be only a fragment of its pathway.

- NAD + Glycerate ⇌ NADH + H+ + Tartronate semialdehyde in the cytosol_0. Glycerate NAD oxidoreductase (EC 1.1.1.60), encoded by ((kb|g.24957.CDS.3479 or kb|g.24957.CDS.4537)) or ((kb|g.24957.CDS.3479 or kb|g.24957.CDS.4537)).
- NADP + Glycerate ⇌ NADPH + H+ + Tartronate semialdehyde in the cytosol_0. Glycerate NADP oxidoreductase (EC 1.1.1.60), encoded by ((kb|g.24957.CDS.3479 or kb|g.24957.CDS.4537)) or ((kb|g.24957.CDS.4537 or kb|g.24957.CDS.3479)).
- NADP + (R)-3-Hydroxybutanoyl-CoA ⇌ NADPH + H+ + Acetoacetyl-CoA in the cytosol_0. 3 Hydroxybutanoyl CoA NADP oxidoreductase (EC 1.1.1.36), encoded by ((kb|g.24957.CDS.4385)) or ((kb|g.24957.CDS.4385)).
- ATP + CoA + Oxalate ⇌ PPi + AMP + Oxalyl-CoA in the cytosol_0. Oxalate:CoA ligase (AMP-forming) (EC 6.2.1.8), encoded by kb|g.24957.CDS.4603.
- H2O + 10-Formyltetrahydrofolate → Formate + H+ + Tetrahydrofolate in the cytosol_0. 10-Formyltetrahydrofolate amidohydrolase (EC 3.5.1.10), encoded by kb|g.24957.CDS.1549.
- NAD + Formate → NADH + CO2 in the cytosol_0. Formate:NAD+ oxidoreductase (EC 1.17.1.9, 1.2.1.2), encoded by kb|g.24957.CDS.4012.
- NAD + Glycine + Tetrahydrofolate ⇌ NADH + CO2 + NH3 + 5-10-Methylenetetrahydrofolate in the cytosol_0. glycine synthase (EC 1.4.4.2, 1.8.1.4, 2.1.2.10), encoded by kb|g.24957.CDS.235.
- 2 L-Glutamate + 2 Oxidizedferredoxin ⇌ 2-Oxoglutarate + L-Glutamine + 2 H+ + 2 Reducedferredoxin in the cytosol_0. L-Glutamate:ferredoxin oxidoreductase (transaminating) (EC 1.4.7.1), encoded by kb|g.24957.CDS.4493.
- CO2 + 2-Hydroxy-3-oxoadipate ⇌ 2-Oxoglutarate + Glyoxalate + H+ in the cytosol_0. 2 oxoglutarate glyoxylate succinaldehydetransferase decarboxylating (EC 2.2.1.5), encoded by kb|g.24957.CDS.2834.
- H2O + 2-Phosphoglycolate → Phosphate + Glycolate in the cytosol_0. 2-Phosphoglycolate phosphohydrolase (EC 3.1.3.18), encoded by kb|g.24957.CDS.4349.

Subsystem: Glyoxylate and dicarboxylate metabolism